469618.10 (emmamglass/PATHGENN): Ubiquinone and other terpenoid-quinone biosynthesis
Organism: Fusobacterium varium ATCC 27725
12 reactions and 9 genes.
The model file names no subsystems; reactions are grouped by the subsystem or pathway that their identifiers have in BiGG, VMH, KEGG or MetaCyc, so a group may be only a fragment of its pathway.
Gene identifiers with a prefix, such as fva:FV113G1_10970, appear to be sequence matches in KEGG and can belong to other species.

1. Tyrosine Transaminase, EC 2.6.1.1, 2.6.1.5, 2.6.1.57
   L-Tyrosine + 2-Oxoglutarate <-> p-hydroxyphenylpyruvate + L-Glutamate  (cytosol)
   Genes: fva:FV113G1_10970 or fva:FV113G1_13880 or mdv:C5Q96_00430 or eat:EAT1b_3021

2. R08774, EC 2.1.1.201
   2-Polyprenyl-6-methoxy-1,4-benzoquinone + S-Adenosyl-L-methionine <-> 2-Polyprenyl-3-methyl-6-methoxy-1,4-benzoquinone + S-Adenosyl-homocysteine + H+  (cytosol)
   Genes: cki:Calkr_2324

3. S-Adenosyl-L-Methione:Demethylmenaquinone Methyltransferase, EC 2.1.1.163
   2dmmq7 + S-Adenosyl-L-methionine <-> mql7 + S-Adenosyl-homocysteine + H+  (cytosol)
   Genes: cki:Calkr_2324

4. S-adenosyl-L-methione:demethylmenaquinol methyltransferase, EC 2.1.1.163
   Demethylmenaquinol + S-Adenosyl-L-methionine <-> Menaquinol + S-Adenosyl-homocysteine + H+  (cytosol)
   Genes: cki:Calkr_2324

5. R05614, EC 2.1.1.64
   2-Octaprenyl-3-methyl-5-hydroxy-6-methoxy-1,4-benzoquinone + S-Adenosyl-L-methionine <-> Ubiquinone-8 + S-Adenosyl-homocysteine + 3 H+  (cytosol)
   Genes: sbf:JCM31447_23330

6. S-Adenosyl-L-Methionine:3-(All-Trans-Octaprenyl)Benzene-1,2-Diol 2-O-Methyltransferase, EC 2.1.1.222
   2-Octaprenyl-6-hydroxyphenol + S-Adenosyl-L-methionine <-> 2-Octaprenyl-6-methoxyphenol + S-Adenosyl-homocysteine + H+  (cytosol)
   Genes: sbf:JCM31447_23330

7. S-Adenosyl-L-Methionine:3-Polyprenylcatechol 1-O-Methyltransferase;, EC 2.1.1.-, 2.1.1.222
   3-Polyprenylcatechol + S-Adenosyl-L-methionine <-> 2-Polyprenyl-6-methoxyphenol + S-Adenosyl-homocysteine + H+  (cytosol)
   Genes: sbf:JCM31447_23330

8. R08781, EC 2.1.1.114, 2.1.1.64
   2-Polyprenyl-3-methyl-5-hydroxy-6-methoxy-1,4-benzoquinone + S-Adenosyl-L-methionine <-> S-Adenosyl-homocysteine + Q  (cytosol)
   Genes: sbf:JCM31447_23330

9. Nadh:Menaquinone Oxidoreductase, EC 1.6.5.2
   NADH + H+ + mql7 <-> NAD + Menaquinol  (cytosol)
   Genes: dat:HRM2_16600 or fva:FV113G1_01850

10. rxn03397_c, EC 2.1.1.201
   2-Octaprenyl-6-methoxy-1,4-benzoquinone + S-Adenosyl-L-methionine -> 2-Octaprenyl-3-methyl-6-methoxy-1,4-benzoquinone + S-Adenosyl-homocysteine + H+  (cytosol)
   Genes: cki:Calkr_2324

11. rxn04674, EC 2.1.1.163
   Demethylphylloquinone + S-Adenosyl-L-methionine -> Vitamin K1 + S-Adenosyl-homocysteine + H+  (cytosol)
   Genes: cki:Calkr_2324

12. 1,4-dihydroxy-2-naphthoyl-CoA hydrolase, EC 3.1.2.28
   1,4-Dihydroxy-2-naphthoyl-CoA + H2O -> 1-4-Dihydroxy-2-naphthoate + CoA + H+  (cytosol)
   Genes: fva:FV113G1_12030